2016_01_15_wt_biomass_reduction (marichards/methanococcus): Transport
Organism: an organism or community that the file does not name
44 reactions and 71 genes.

- H2O [cytosol] + ATP [cytosol] + Phosphate [extracellular space] => H+ [cytosol] + 2 Phosphate [cytosol] + ADP [cytosol]. Orthophosphate-ABC transport (EC 3.6.3.27, 3.A.1.7.-, 7.3.2.1), encoded by mmp1098 and (mmp0345 or mmp1095) and mmp1097 and mmp1096 and mmp1099.
- H+ [extracellular space] + K+ [cytosol] <=> H+ [cytosol] + K+ [extracellular space]. potassium transport out via proton antiport (EC 2.A.37.-.-), encoded by mmp0027 or mmp0484 or mmp1430 or mmp1599.
- H2O [cytosol] + ATP [cytosol] + Nitrate [extracellular space] => H+ [cytosol] + Phosphate [cytosol] + ADP [cytosol] + Nitrate [cytosol]. Nitrate-ABC transport (EC 3.6.3.26, 7.3.2.e), encoded by mmp1260 or mmp1197 or mmp1198.
- Na+ [extracellular space] + L-Proline [extracellular space] <=> Na+ [cytosol] + L-Proline [cytosol]. Na+:proline symport, encoded by (mmp1700 or mmp0220) or mmp0221.
- H2O [cytosol] + ATP [cytosol] + L-Proline [extracellular space] => H+ [cytosol] + Phosphate [cytosol] + ADP [cytosol] + L-Proline [cytosol]. L-Proline-ABC transport (EC 3.6.3.22), encoded by mmp0866 or mmp0867 or mmp0868.
- H2O [cytosol] + ATP [cytosol] + Taurine [extracellular space] => H+ [cytosol] + Phosphate [cytosol] + ADP [cytosol] + Taurine [cytosol]. Taurine-ABC transport (EC 3.6.3.36, 3.A.1.17.-), encoded by mmp1260 or mmp1197 or mmp1198.
- Phosphate [extracellular space] + 3 Na+ [extracellular space] <=> Phosphate [cytosol] + 3 Na+ [cytosol]. PIt8 (EC 2.A.58.-.-), encoded by mmp0666.
- H2O [cytosol] + ATP [cytosol] + L-Glutamine [extracellular space] => H+ [cytosol] + Phosphate [cytosol] + ADP [cytosol] + L-Glutamine [cytosol]. L-Glutamine-ABC transport (EC 3.6.3.21, 7.4.2.1), encoded by mmp1224 or mmp0229 or mmp0455.
- H2O [cytosol] + ATP [cytosol] + BET [extracellular space] => H+ [cytosol] + Phosphate [cytosol] + ADP [cytosol] + BET [cytosol]. Betaine-ABC transport (EC 3.A.1.12.-), encoded by mmp0866 or mmp0867 or mmp0868.
- H+ [extracellular space] + HYXN [extracellular space] <=> H+ [cytosol] + HYXN [cytosol]. Hypoxanthine ion-coupled transport, encoded by mmp0681 or mmp0689.
- H2O [cytosol] + ATP [cytosol] + Fe2+ [extracellular space] => H+ [cytosol] + Phosphate [cytosol] + ADP [cytosol] + Fe2+ [cytosol]. iron (II) transport via ABC system, encoded by mmp0630.
- Cl- [extracellular space] <=> Cl- [cytosol]. chlorideion transport out via diffusion, no gene assigned.
- H+ [extracellular space] + Formate [extracellular space] <=> H+ [cytosol] + Formate [cytosol]. formate transport in via proton symport, encoded by mmp1301.
- H+ [extracellular space] + Cytosine [extracellular space] <=> H+ [cytosol] + Cytosine [cytosol]. cytosine transport in via proton symport, encoded by mmp0789.
- 2 H+ [cytosol] + Na+ [extracellular space] <=> 2 H+ [extracellular space] + Na+ [cytosol]. Proton sodium antiport, encoded by mmp0100 or mmp0587 or mmp0679 or mmp0707 or mmp0864.
- H+ [extracellular space] + Uracil [extracellular space] <=> H+ [cytosol] + Uracil [cytosol]. Uracil ion-coupled transport (EC 2.A.40.-.-), encoded by mmp0681 or mmp0689.
- H2O [cytosol] + ATP [cytosol] + Thiamin [extracellular space] => H+ [cytosol] + Phosphate [cytosol] + ADP [cytosol] + Thiamin [cytosol]. Thiamin-ABC transport (EC 7.6.2.p), encoded by mmp0110 or mmp1518.
- Urea [extracellular space] <=> Urea [cytosol]. Urea transport via facilitate diffusion, no gene assigned.
- H2O [cytosol] + ATP [cytosol] + fe3 [extracellular space] => H+ [cytosol] + Phosphate [cytosol] + ADP [cytosol] + fe3 [cytosol]. Fe3+-ABC transport (EC 3.6.3.30, 7.2.2.e), encoded by (mmp0108 and mmp0109 and mmp0110) or (mmp0196 and mmp0197 and mmp0198) or (mmp1181 and mmp1182 and mmp1183).
- H2O [cytosol] => H2O [extracellular space]. H2Ot5, no gene assigned.
- CO2 [extracellular space] <=> CO2 [cytosol]. CO2 transport via diffusion, no gene assigned.
- Nicotinamide ribonucleotide [extracellular space] => Nicotinamide ribonucleotide [cytosol]. NMN permease, no gene assigned.
- H2O [cytosol] + ATP [cytosol] + Cu2+ [extracellular space] => H+ [cytosol] + Phosphate [cytosol] + ADP [cytosol] + Cu2+ [cytosol]. Copper transport via ABC system, encoded by mmp1165 or mmp1641.
- H+ [cytosol] + Phosphate [cytosol] + ADP [cytosol] + Ca2+ [extracellular space] => H2O [cytosol] + ATP [cytosol] + Ca2+ [cytosol]. calcium efflux  via ABC system (EC 3.6.3.-, 3.6.3.8, 7.2.2.h), encoded by mmp0510 or mmp0720.
- NH3 [extracellular space] => NH3 [cytosol]. Ammonia transport via diffusion, encoded by mmp0068 and mmp0065.
- Acetate [extracellular space] <=> Acetate [cytosol]. Acetate transport, no gene assigned.
- Na+ [extracellular space] + L-Alanine [extracellular space] <=> L-Alanine [cytosol] + Na+ [cytosol]. L-Alanine permease, encoded by mmp1511.
- Na+ [extracellular space] + D-Alanine [extracellular space] <=> D-Alanine [cytosol] + Na+ [cytosol]. D-Alanine permease, encoded by mmp1511.
- N2 [extracellular space] <=> N2 [cytosol]. Nitrogen exchange, diffusion, no gene assigned.
- H2S [extracellular space] <=> H2S [cytosol]. h2s transport (diffusion), no gene assigned.
- H2O [cytosol] + ATP [cytosol] + Ni2+ [extracellular space] => H+ [cytosol] + Phosphate [cytosol] + ADP [cytosol] + Ni2+ [cytosol]. Nickel-ABC transport (EC 3.6.3.24, 7.2.2.i), no gene assigned.
- CO [cytosol] <=> CO [extracellular space]. CO transporter via diffusion, no gene assigned.
- H2O [cytosol] + ATP [cytosol] + Molybdenum [extracellular space] <=> H+ [cytosol] + Phosphate [cytosol] + ADP [cytosol] + Molybdenum [cytosol]. ATP-Dependent Molybdenum transport, encoded by (mmp0205 and mmp0206 and mmp0207) or (mmp0504 and mmp0505 and mmp0506) or (mmp0514 and mmp0515 and mmp0516) or (mmp1650 and mmp1651 and mmp1652).
- H+ [cytosol] + Indoleacetate [cytosol] <=> H+ [extracellular space] + Indoleacetate [extracellular space]. indole-3-acetate transport via proton symport, no gene assigned.
- H+ [extracellular space] + 4-Hydroxyphenylacetate [extracellular space] <=> H+ [cytosol] + 4-Hydroxyphenylacetate [cytosol]. Hydroxyphenylacetate transport via proton symport, no gene assigned.
- H+ [extracellular space] + PACT [extracellular space] <=> H+ [cytosol] + PACT [cytosol]. Phenylacetate transport via proton symport, no gene assigned.
- H2O [cytosol] + ATP [cytosol] + Ca2+ [extracellular space] => H+ [cytosol] + Phosphate [cytosol] + ADP [cytosol] + Ca2+ [cytosol]. calcium transport via ABC system (EC 3.6.3.-), encoded by mmp0520 or mmp0710.
- Selenate [extracellular space] <=> Selenate [cytosol]. Selenate transport, no gene assigned.
- H2 [extracellular space] <=> H2 [cytosol]. Hydrogen transport via diffusion, no gene assigned.
- Methane [extracellular space] <=> Methane [cytosol]. Methane transport via diffusion, no gene assigned.
- Mg [cytosol] <=> Mg [extracellular space]. magnesium transport in/out via permease (no H+) (EC 1.A.35.-.-), encoded by mmp0711 or mmp1108.
- H2O [cytosol] + Mg [extracellular space] + ATP [cytosol] => H+ [cytosol] + Mg [cytosol] + Phosphate [cytosol] + ADP [cytosol]. magnesium transport via ABC system (EC 3.6.3.2, 7.2.2.m), no gene assigned.
- Co2+ [cytosol] <=> Co2+ [extracellular space]. cobalt transport in/out via permease (no H+), encoded by mmp0711 or mmp1108.
- H2O [cytosol] + ATP [cytosol] + Co2+ [extracellular space] => H+ [cytosol] + Phosphate [cytosol] + ADP [cytosol] + Co2+ [cytosol]. Cobalt-ABC transport, encoded by (mmp0888 and mmp0886) or (mmp1482 and mmp1483 and mmp1484).